One subsystem of Lactococcus_2 (cgj-tang/MAMBO_MCMC_run), a genome-scale metabolic model of an organism or community that the file does not name: 48 reactions and 39 genes.
The model file names no subsystems; reactions are grouped by the subsystem or pathway that their identifiers have in BiGG, VMH, KEGG or MetaCyc, so a group may be only a fragment of its pathway.

- ATP + trdrd => H2O + dATP + trdox in the cytosol_0. Ribonucleotide reductase: ATP (EC 1.17.4.2), encoded by kb|g.613.peg.1932.
- H2O + H+ + Deoxyadenosine => NH3 + Deoxyinosine in the cytosol_0. Deoxyadenosine aminohydrolase (EC 3.5.4.4), encoded by kb|g.613.peg.1628.
- Phosphate + H+ + Deoxyinosine <=> HYXN + deoxyribose-1-phosphate in the cytosol_0. Deoxyinosine:orthophosphate ribosyltransferase (EC 2.4.2.1, 2.4.2.4), encoded by kb|g.613.peg.2087.
- PRPP + HYXN => PPi + IMP in the cytosol_0. IMP:pyrophosphate phosphoribosyltransferase (EC 2.4.2.8), encoded by kb|g.613.peg.55.
- H2O + IMP <=> FAICAR in the cytosol_0. IMP 1,2-hydrolase (decyclizing) (EC 2.1.2.3, 3.5.4.10), encoded by (kb|g.613.peg.323) and (kb|g.613.peg.323).
- 10-Formyltetrahydrofolate + AICAR <=> Tetrahydrofolate + FAICAR in the cytosol_0. 10-Formyltetrahydrofolate:5'-phosphoribosyl-5-amino-4- (EC 2.1.2.3), encoded by (kb|g.613.peg.323) and (kb|g.613.peg.323).
- 10-Formyltetrahydrofolate + GAR <=> H+ + Tetrahydrofolate + N-Formyl-GAR in the cytosol_0. 10-Formyltetrahydrofolate:5'-phosphoribosylglycinamide (EC 2.1.2.2), encoded by kb|g.613.peg.848.
- H2O + ATP + L-Glutamine + N-Formyl-GAR => ADP + Phosphate + L-Glutamate + H+ + 5'-Phosphoribosylformylglycinamidine in the cytosol_0. 5'-Phosphoribosylformylglycinamide:L-glutamine amido-ligase (EC 6.3.5.3), encoded by (kb|g.613.peg.793) and (kb|g.613.peg.536) and (kb|g.613.peg.917).
- ATP + 5'-Phosphoribosylformylglycinamidine <=> ADP + Phosphate + H+ + AIR in the cytosol_0. 2-(Formamido)-N1-(5-phosphoribosyl)acetamidine cyclo-ligase (EC 6.3.3.1), encoded by kb|g.613.peg.474.
- H2O + NAD + IMP <=> NADH + H+ + XMP in the cytosol_0. IMP:NAD+ oxidoreductase (EC 1.1.1.205), encoded by kb|g.613.peg.1090.
- H2O + ATP + L-Glutamine + XMP => PPi + AMP + L-Glutamate + H+ + GMP in the cytosol_0. Xanthosine-5'-phosphate:L-glutamine amido-ligase (AMP-forming) (EC 6.3.5.2), encoded by kb|g.613.peg.272.
- ATP + GMP <=> ADP + GDP in the cytosol_0. ATP:(d)GMP phosphotransferase (EC 2.7.4.8), encoded by kb|g.613.peg.1514.
- NADPH + 2 H+ + GMP => NADP + NH3 + IMP in the cytosol_0. NADH:guanosine-5'-phosphate oxidoreductase(deaminating) (EC 1.6.6.8, 1.7.1.7), encoded by kb|g.613.peg.997.
- GTP + L-Aspartate + IMP => Phosphate + GDP + 2 H+ + Adenylosuccinate in the cytosol_0. IMP:L-aspartate ligase (GDP-forming) (EC 6.3.4.4), encoded by kb|g.613.peg.1711.
- Adenylosuccinate <=> AMP + Fumarate in the cytosol_0. N6-(1,2-Dicarboxyethyl)AMP AMP-lyase (EC 4.3.2.2), encoded by kb|g.613.peg.388.
- SAICAR <=> Fumarate + AICAR in the cytosol_0. 1-(5'-Phosphoribosyl)-5-amino-4-(N-succinocarboxamide)-imidazole (EC 4.3.2.2), encoded by kb|g.613.peg.388.
- Phosphate + H+ + Inosine <=> HYXN + Ribose 1-phosphate in the cytosol_0. inosine:orthophosphate ribosyltransferase (EC 2.4.2.1, 2.4.2.15), encoded by kb|g.613.peg.2087.
- Phosphate + H+ + Xanthosine <=> XAN + Ribose 1-phosphate in the cytosol_0. Xanthosine:orthophosphate ribosyltransferase (EC 2.4.2.-, 2.4.2.1), encoded by kb|g.613.peg.2087.
- PRPP + XAN => PPi + XMP in the cytosol_0. XMP:pyrophosphate phosphoribosyltransferase (EC 2.4.2.22, 2.4.2.8), encoded by (kb|g.613.peg.55) or (kb|g.613.peg.602).
- Phosphate + H+ + Adenosine <=> Adenine + Ribose 1-phosphate in the cytosol_0. Adenosine:orthophosphate ribosyltransferase (EC 2.4.2.1), encoded by kb|g.613.peg.2087.
- PRPP + Adenine => PPi + AMP in the cytosol_0. AMP:pyrophosphate phosphoribosyltransferase (EC 2.4.2.7, 2.4.2.8), encoded by kb|g.613.peg.2359.
- Phosphate + H+ + Deoxyadenosine <=> Adenine + deoxyribose-1-phosphate in the cytosol_0. Deoxyadenosine:orthophosphate ribosyltransferase (EC 2.4.2.1), encoded by kb|g.613.peg.2087.
- Phosphate + H+ + Deoxyguanosine <=> Guanine + deoxyribose-1-phosphate in the cytosol_0. Deoxyguanosine:orthophosphate ribosyltransferase (EC 2.4.2.1, 2.4.2.4), encoded by kb|g.613.peg.2087.
- PRPP + Guanine => PPi + GMP in the cytosol_0. GMP:pyrophosphate phosphoribosyltransferase (EC 2.4.2.22, 2.4.2.7, 2.4.2.8), encoded by kb|g.613.peg.55.
- Phosphate + H+ + Guanosine <=> Guanine + Ribose 1-phosphate in the cytosol_0. guanosine:orthophosphate ribosyltransferase (EC 2.4.2.1, 2.4.2.15), encoded by kb|g.613.peg.2087.
- ATP + Deoxyadenosine <=> ADP + dAMP in the cytosol_0. ATP:deoxyadenosine 5'-phosphotransferase (EC 2.7.1.76), encoded by ((kb|g.613.peg.630) or (kb|g.613.peg.1858)) and ((kb|g.613.peg.630) or (kb|g.613.peg.1858)).
- ATP + dAMP <=> ADP + dADP in the cytosol_0. ATP:AMP phosphotransferase (EC 2.7.4.11, 2.7.4.3), encoded by kb|g.613.peg.1857.
- ATP + GTP <=> AMP + Guanosine 5'-triphosphate,3'-diphosphate in the cytosol_0. ATP:GTP 3'-pyrophosphotransferase (EC 2.7.6.5), encoded by (kb|g.613.peg.779) or ((kb|g.613.peg.1285) or (kb|g.613.peg.2036)).
- ADP + trdrd => H2O + dADP + trdox in the cytosol_0. Ribonucleotide reductase: ADP (EC 1.17.4.1), encoded by (kb|g.613.peg.588) and (kb|g.613.peg.864) and (kb|g.613.peg.623).
- H2O + H+ + Adenosine <=> NH3 + Inosine in the cytosol_0. Adenosine aminohydrolase (EC 3.5.4.4), encoded by kb|g.613.peg.1628.
- H2O + 2',3'-Cyclic AMP => 3'-AMP in the cytosol_0. 2',3'-Cyclic AMP 3'-nucleotidohydrolase (EC 3.1.4.16), encoded by kb|g.613.peg.1013.
- ATP + L-Aspartate + 5'-Phosphoribosyl-4-carboxy-5-aminoimidazole => ADP + Phosphate + 2 H+ + SAICAR in the cytosol_0. 1-(5-Phosphoribosyl)-5-amino-4-carboxyimidazole:L-aspartate ligase (EC 6.3.2.6), encoded by kb|g.613.peg.332.
- H2O + ADPribose => AMP + ribose-5-phosphate in the cytosol_0. ADPribose ribophosphohydrolase (EC 3.6.1.-, 3.6.1.13, 3.6.1.21), encoded by kb|g.613.peg.1264.
- H2O + 2',3'-Cyclic GMP => Gp in the cytosol_0. 2',3'-Cyclic GMP 3'-nucleotidohydrolase (EC 3.1.4.16), encoded by kb|g.613.peg.1013.
- GTP + trdrd => H2O + dGTP + trdox in the cytosol_0. Ribonucleotide reductase: GTP (EC 1.17.4.2), encoded by kb|g.613.peg.1932.
- H2O + dGTP <=> H+ + Deoxyguanosine + Triphosphate in the cytosol_0. dGTP triphosphohydrolase (EC 3.1.5.1), encoded by kb|g.613.peg.933.
- ATP + Deoxyguanosine <=> ADP + dGMP in the cytosol_0. ATP:deoxyguanosine 5'-phosphotransferase (EC 2.7.1.113), encoded by ((kb|g.613.peg.630) or (kb|g.613.peg.1858)) and ((kb|g.613.peg.630) or (kb|g.613.peg.1858)).
- ATP + dGMP <=> ADP + dGDP in the cytosol_0. ATP:(d)GMP phosphotransferase (EC 2.7.4.12, 2.7.4.8), encoded by kb|g.613.peg.1514.
- H2O + L-Glutamine + PRPP => PPi + L-Glutamate + 5-Phosphoribosylamine in the cytosol_0. 5-Phosphoribosylamine:pyrophosphate phosphoribosyltransferase (EC 2.4.2.14), encoded by kb|g.613.peg.918.
- ATP + Glycine + 5-Phosphoribosylamine => ADP + Phosphate + H+ + GAR in the cytosol_0. 5-Phospho-D-ribosylamine:glycine ligase (ADP-forming) (EC 6.3.4.13), encoded by kb|g.613.peg.166.
- ATP + AMP <=> 2 ADP in the cytosol_0. ATP:AMP phosphotransferase (EC 2.7.4.3), encoded by kb|g.613.peg.1857.
- H+ + 5'-Phosphoribosyl-4-carboxy-5-aminoimidazole => CO2 + AIR in the cytosol_0. 1-(5-Phospho-D-ribosyl)-5-amino-4-imidazolecarboxylate carboxy-lyase (EC 4.1.1.21), encoded by (kb|g.613.peg.349) or (kb|g.613.peg.305).
- GDP + trdrd => H2O + dGDP + trdox in the cytosol_0. Ribonucleotide reductase: GDP (EC 1.17.4.1), encoded by (kb|g.613.peg.588) and (kb|g.613.peg.864) and (kb|g.613.peg.623).
- ATP => PPi + cAMP in the cytosol_0. ATP pyrophosphate-lyase (cyclizing) (EC 4.6.1.1), encoded by kb|g.613.peg.1411.
- ATP + CO2 + NH3 <=> ADP + H+ + Carbamoylphosphate in the cytosol_0. ATP:carbamate phosphotransferase (EC 2.7.2.2), encoded by (kb|g.613.peg.513) or (kb|g.613.peg.1252) or (kb|g.613.peg.1820).
- H2O + ATP => ADP + Phosphate + H+ in the cytosol_0. ATP phosphohydrolase (protein-secreting) (EC 3.6.1.15, 3.6.1.3, 3.6.1.5), encoded by unknown gene.
- H+ + 5-Hydroxy-2-oxo-4-ureido-2,5-dihydro-1H-imidazole-5-carboxylate => CO2 + (R)-Allantoin in the cytosol_0. rxn04457, encoded by unknown gene.
- H+ + 5-Hydroxy-2-oxo-4-ureido-2,5-dihydro-1H-imidazole-5-carboxylate => CO2 + Allantoin in the cytosol_0. rxn04456 (EC 4.1.1.-), encoded by unknown gene.

Genes: kb|g.613.peg.474, kb|g.613.peg.2087, kb|g.613.peg.1932, kb|g.613.peg.1628, kb|g.613.peg.323, kb|g.613.peg.55, kb|g.613.peg.630, kb|g.613.peg.1858, kb|g.613.peg.779, kb|g.613.peg.1285, kb|g.613.peg.2036, kb|g.613.peg.588, kb|g.613.peg.864, kb|g.613.peg.623, kb|g.613.peg.1857, kb|g.613.peg.1514, kb|g.613.peg.388, kb|g.613.peg.1013, kb|g.613.peg.332, kb|g.613.peg.793, kb|g.613.peg.536, kb|g.613.peg.917, kb|g.613.peg.1264, kb|g.613.peg.272, kb|g.613.peg.918, kb|g.613.peg.1090, kb|g.613.peg.997, kb|g.613.peg.349, kb|g.613.peg.305, kb|g.613.peg.2359, kb|g.613.peg.1711, kb|g.613.peg.1411, kb|g.613.peg.848, kb|g.613.peg.933, kb|g.613.peg.166, kb|g.613.peg.602, kb|g.613.peg.513, kb|g.613.peg.1252, kb|g.613.peg.1820

Subsystem: Purine metabolism